Lipoic acid metabolism in Francisella tularensis subsp. tularensis str. SCHU S4 substr. NR-28534
Subsystem of 1341656.4 (emmamglass/PATHGENN), a genome-scale metabolic model of Francisella tularensis subsp. tularensis str. SCHU S4 substr. NR-28534. It holds 3 reactions and 2 genes.
The model file names no subsystems; reactions are grouped by the subsystem or pathway that their identifiers have in BiGG, VMH, KEGG or MetaCyc, so a group may be only a fragment of its pathway.
The model names genes by KEGG entries, such as ftu:FTT_1031. These are probably homologs, not this organism's own genes.

1. ATP:lipoate adenylyltransferase (rxn15699_c), EC 2.7.7.63
   (R)-Lipoic acid + ATP -> PPi + Lipoyl-AMP  (cytosol)
   Genes: ftu:FTT_0690c

2. rxn07585 (rxn07585_c), EC 2.7.7.63
   Lipoyl-AMP + Apoprotein <-> Protein N6-(lipoyl)lysine + AMP + 2 H+  (cytosol)
   Genes: ftu:FTT_0690c

3. octanoyl-[acp]:protein N6-octanoyltransferase (rxn07580_c), EC 2.3.1.181
   Octanoyl-ACP + Apoprotein <-> Protein N6-(octanoyl)lysine + H+ + ACP  (cytosol)
   Genes: ftu:FTT_1031

Genes: ftu:FTT_0690c, ftu:FTT_1031